Cofactor and Prosthetic Group Biosynthesis in an organism or community that the file does not name
Subsystem of bin12.mdl (vicru93/Community-scale-metabolic-modelling-in-AD), a genome-scale metabolic model of an organism or community that the file does not name. It holds 7 reactions and 8 genes.
The model file names no subsystems; reactions are grouped by the subsystem or pathway that their identifiers have in BiGG, VMH, KEGG or MetaCyc, so a group may be only a fragment of its pathway.

1. 1-Deoxy-D-xylulose kinase (rxn08380_c0), EC 2.7.1.-
   ATP + 1-Deoxy-D-xylulose → ADP + H+ + 1-deoxy-D-xylulose5-phosphate  (cytosol)
   Genes: g_CALWZE01_s_.CDS.686_mRNA and g_CALWZE01_s_.CDS.269 and g_CALWZE01_s_.CDS.328_mRNA and g_CALWZE01_s_.CDS.691 and g_CALWZE01_s_.CDS.686 and g_CALWZE01_s_.CDS.328 and g_CALWZE01_s_.CDS.269_mRNA and g_CALWZE01_s_.CDS.691_mRNA

2. 2-octaprenyl-6-methoxyphenol hydroxylase (anaerobic) (rxn09043_c0)
   2-Octaprenyl-6-methoxyphenol + 3 H2O + 2 ATP + NAD → 2-Octaprenyl-6-methoxy-1,4-benzoquinol + NADH + 2 ADP + 2 Phosphate + 3 H+  (cytosol)

3. 2C-methyl-D-erythritol 2,4 cyclodiphosphate dehydratase (rxn05293_c0)
   NADH + H+ + 2-C-methyl-D-erythritol2-4-cyclodiphosphate → H2O + NAD + 1-Hydroxy-2-methyl-2-butenyl 4-diphosphate  (cytosol)

4. protoporphyrinogen oxidase (anaerobic) (rxn09180_c0), EC 1.3.3.4
   ProtoporphyrinogenIX + 3 Fumarate → Protoporphyrin + 3 Succinate  (cytosol)

5. S-adenosylmethione:2-demethylmenaquinone methyltransferase (rxn10094_c0)
   S-Adenosyl-L-methionine + 2-Demethylmenaquinone 8 → S-Adenosyl-homocysteine + H+ + Menaquinone 8  (cytosol)

6. 2-Octaprenyl-3-methyl-6-methoxy-1,4-benzoquinol hydroxylase (anaerobic) (rxn09041_c0)
   2-Octaprenyl3-methyl-6-methoxy- 1,4-benzoquinol + 3 H2O + 2 ATP + NAD → NADH + 2 ADP + 2 Phosphate + 3 H+ + 2-Octaprenyl-3-methyl-5-hydroxy-6-methoxy-1,4-benzoquinol  (cytosol)

7. 2-Octaprenylphenol hydroxylase (anaerobic) (rxn09045_c0)
   2-Octaprenylphenol + 3 H2O + 2 ATP + NAD → 2-Octaprenyl-6-hydroxyphenol + NADH + 2 ADP + 2 Phosphate + 3 H+  (cytosol)

Genes: g_CALWZE01_s_.CDS.686_mRNA, g_CALWZE01_s_.CDS.269, g_CALWZE01_s_.CDS.328_mRNA, g_CALWZE01_s_.CDS.691, g_CALWZE01_s_.CDS.686, g_CALWZE01_s_.CDS.328, g_CALWZE01_s_.CDS.269_mRNA, g_CALWZE01_s_.CDS.691_mRNA